AGORA2 Escherichia coli KTE28: Folate metabolism
Organism: Escherichia coli KTE28
29 reactions and 33 genes.

- chorismate + L-glutamine → 4-amino-4-deoxychorismate + L-glutamate in the cytosol. 4-amino-4-deoxychorismate synthase (EC 2.6.1.85), encoded by 1169347.3.2081_22.peg or 1169347.3.3754_21.peg. MetaNetX MNXR30623.
- 4-amino-4-deoxychorismate → 4-Aminobenzoate + proton + Pyruvate in the cytosol. 4-aminobenzoate synthase (EC 4.1.3.38), encoded by 1169347.3.1116.peg. MetaNetX MNXR467.
- 2-Amino-4-hydroxy-6-hydroxymethyl-7,8-dihydropteridine + 4-Aminobenzoate → Dihydropteroate + Water in the cytosol. dihydropteroate synthase (EC 2.5.1.15), encoded by (WP_000764750.1 or WEO_RS06395) or WP_001526809.1. MetaNetX MNXR1587.
- ATP + Dihydropteroate + L-glutamate → ADP + 7,8-Dihydrofolate + proton + hydrogenphosphate in the cytosol. dihydrofolate synthase (EC 6.3.2.12), encoded by 1169347.3.2655_11_19.peg. MetaNetX MNXR32670.
- 7,8-Dihydrofolate + Nicotinamide adenine dinucleotide phosphate ⇌ Folate + Nicotinamide adenine dinucleotide phosphate - reduced in the cytosol. dihydrofolate reductase (EC 1.5.1.3), encoded by WEO_RS14500 or (WEO_RS22725 or WP_000624375.1). MetaNetX MNXR2269.
- 7,8-Dihydrofolate + proton + Nicotinamide adenine dinucleotide phosphate - reduced ⇌ Nicotinamide adenine dinucleotide phosphate + 5,6,7,8-Tetrahydrofolate in the cytosol. Dihydrofolate Reductase (EC 1.5.1.3), encoded by 1169347.3.105_12.peg. Rhea 15012; KEGG R00939; MetaNetX MNXR97401.
- 5-formyltetrahydrofolate(2-) + L-glutamate ⇌ proton + N-Formyl-L-glutamate + 5,6,7,8-Tetrahydrofolate in the cytosol. 5-Formyltetrahydrofolate:L-glutamate N-formiminotransferase, encoded by WEO_RS05885 or WP_001525798.1.
- ATP + L-glutamate + 5,6,7,8-Tetrahydrofolate → ADP + proton + hydrogenphosphate + Tetrahydrofolyl-[Glu](2) in the cytosol. TetrahydrofolateL-glutamate gamma-ligase (ADP-forming) (EC 6.3.2.17), encoded by 1169347.3.2655_11_19.peg. MetaNetX MNXR82872.
- 5-Formiminotetrahydrofolate + L-glutamate ⇌ N-Formimidoyl-L-glutamate + proton + 5,6,7,8-Tetrahydrofolate in the cytosol. Glutamate formiminotransferase (EC 2.1.2.5) @ Glutamate formyltransferase, encoded by WP_001525798.1 or WEO_RS05885. MetaNetX MNXR32839.
- Glycine + Nicotinamide adenine dinucleotide + 5,6,7,8-Tetrahydrofolate → Carbon dioxide + 5,10-Methylenetetrahydrofolate + Nicotinamide adenine dinucleotide - reduced + Ammonium in the cytosol. Glycine Cleavage System (EC 2.1.2.10), encoded by WP_001266906.1 or (WEO_RS09760 or WP_001028626.1). MetaNetX MNXR83036.
- 5-Methyltetrahydrofolate + Nicotinamide adenine dinucleotide phosphate ⇌ 2 proton + 5,10-Methylenetetrahydrofolate + Nicotinamide adenine dinucleotide phosphate - reduced in the cytosol. methylenetetrahydrofolate reductase NADPH2 (EC 1.5.1.20), encoded by WEO_RS02465 or WP_000007515.1. MetaNetX MNXR3645.
- 5,10-Methylenetetrahydrofolate + Nicotinamide adenine dinucleotide phosphate ⇌ 5,10-Methenyltetrahydrofolate + Nicotinamide adenine dinucleotide phosphate - reduced in the cytosol. Methylenetetrahydrofolate Dehydrogenase (NADP) (EC 1.5.1.5), encoded by WEO_RS20420 and WEO_RS20420. Rhea 22815; KEGG R01220; MetaNetX MNXR101749.
- 5-formyltetrahydrofolate(2-) + proton ⇌ Water + 5,10-Methenyltetrahydrofolate in the cytosol. aminomethyltransferase, encoded by WEO_RS09760 or WP_001028626.1. MetaNetX MNXR2272.
- Water + 5,10-Methenyltetrahydrofolate ⇌ 10-Formyltetrahydrofolate + proton in the cytosol. Methenyltetrahydrofolate Cyclohydrolase (EC 3.5.4.9), encoded by WEO_RS20420 and WEO_RS20420. Rhea 23703; KEGG R01655; MetaNetX MNXR101748.
- 10-Formyltetrahydrofolate + ATP + 4 L-glutamate → 10-formyltetrahydrofolate-[Glu](5) + ADP + 3 Water + proton + hydrogenphosphate in the cytosol. Folylpolyglutamate Synthetase (10Fthf) (EC 6.3.2.17), encoded by WEO_RS10800 and WEO_RS10800. MetaNetX MNXR81305.
- 10-Formyltetrahydrofolate + Water → Formate + proton + 5,6,7,8-Tetrahydrofolate in the cytosol. formyltetrahydrofolate deformylase (EC 3.5.1.10), encoded by WP_000555849.1 or WEO_RS16895. MetaNetX MNXR2317.
- N2-Formyl-N1-(5-phospho-D-ribosyl)glycinamide + 2 proton + 5,6,7,8-Tetrahydrofolate ⇌ N1-(5-Phospho-D-ribosyl)glycinamide + Water + 5,10-Methenyltetrahydrofolate in the cytosol. rxn03005, encoded by WP_001028626.1 or WEO_RS09760.
- 2-Amino-4-hydroxy-6-hydroxymethyl-7,8-dihydropteridine diphosphate + 4-Aminobenzoate → Dihydropteroate + Diphosphate in the cytosol. dihydropteroate synthase (EC 2.5.1.15), encoded by 1169347.3.3575.peg. MetaNetX MNXR69004.
- 7,8-dihydroneopterin 3-triphosphate(4-) + 3 Water → Dihydroneopterin + 2 proton + 3 hydrogenphosphate in the cytosol. alkaline phosphatase (Dihydroneopterin) (EC 3.1.3.1), encoded by WEO_RS21120 or WP_001295821.1. MetaNetX MNXR603.
- Dihydroneopterin → 2-Amino-4-hydroxy-6-hydroxymethyl-7,8-dihydropteridine + glycolaldehyde in the cytosol. dihydroneopterin aldolase (EC 4.1.2.25), encoded by 1169347.3.3462_7.peg. MetaNetX MNXR1567.
- 2-Amino-4-hydroxy-6-hydroxymethyl-7,8-dihydropteridine + ATP → 2-Amino-4-hydroxy-6-hydroxymethyl-7,8-dihydropteridine diphosphate + AMP + proton in the cytosol. 2-amino-4-hydroxy-6-hydroxymethyldihydropteridine diphosphokinase (EC 2.7.6.3), encoded by 1169347.3.212.peg. MetaNetX MNXR55638.
- meso-2,6-Diaminoheptanedioate + Water + Nicotinamide adenine dinucleotide phosphate ⇌ proton + L-2-Amino-6-oxopimelate + Nicotinamide adenine dinucleotide phosphate - reduced + Ammonium in the cytosol. Meso-diaminopimelate D-dehydrogenase (EC 1.4.1.16), encoded by 1169347.3.3210.peg. MetaNetX MNXR93769.
- 7,8-dihydroneopterin 3-triphosphate(4-) + Water → Dihydroneopterin monophosphate + proton + Diphosphate in the cytosol. Dihydroneopterin triphosphate pyrophosphatase (EC 3.6.1.-), no gene assigned. MetaNetX MNXR1717.
- Dihydroneopterin monophosphate + Water → Dihydroneopterin + hydrogenphosphate in the cytosol. Dihydroneopterin monophosphate dephosphorylase (EC 3.6.1.-), no gene assigned. MetaNetX MNXR1716.
- 5-formyltetrahydrofolate(2-) + ATP → ADP + 5,10-Methenyltetrahydrofolate + hydrogenphosphate in the cytosol. 5-Formethyltetrahydrofolate Cyclo-Ligase (EC 6.3.3.2), encoded by WP_001525595.1 or WEO_RS07855. Rhea 10491; KEGG R02301; MetaNetX MNXR99668.
- GTP + Water → Formamidopyrimidine nucleoside triphosphate in the cytosol. GTP 7, 8-8, 9-Dihydrolase (EC 3.5.4.16), encoded by WEO_RS11590 or (WP_001065674.1 or WEO_RS03925). MetaNetX MNXR2834.
- Formamidopyrimidine nucleoside triphosphate + Water → 2,5-Diaminopyrimidine nucleoside triphosphate + Formate + proton in the cytosol. Formamidopyrimidine Nucleoside Triphosphate 7, 8-8, 9-Dihydrolase (EC 3.5.4.16), encoded by WEO_RS11590 or (WEO_RS03925 or WP_001065674.1). MetaNetX MNXR85297.
- 2,5-Diaminopyrimidine nucleoside triphosphate → 2,5-Diamino-6-(5-triphosphoryl-3,4-trihydroxy-2-oxopentyl)- amino-4-oxopyrimidine in the cytosol. GTP 7, 8-8, 9-Dihydrolase (EC 3.5.4.16), encoded by WEO_RS11590 or (WP_001065674.1 or WEO_RS03925). MetaNetX MNXR74388.
- 7,8-dihydroneopterin 3-triphosphate(4-) + Water → 2,5-Diamino-6-(5-triphosphoryl-3,4-trihydroxy-2-oxopentyl)- amino-4-oxopyrimidine in the cytosol. 2-Amino-4-Hydroxy-6- (Erythro-1, 2, 3-Trihydroxypropyl) Dihydropteridine Triphosphate 7, 8-8, 9-Dihydrolase (EC 3.5.4.16), encoded by WEO_RS11590 or (WEO_RS03925 or WP_001065674.1). MetaNetX MNXR74304.

Genes: WEO_RS05885, WP_001525798.1, 1169347.3.1116.peg, 1169347.3.2081_22.peg, 1169347.3.3754_21.peg, WEO_RS21120, WP_001295821.1, 1169347.3.3210.peg, WEO_RS14500, WEO_RS22725, WP_000624375.1, 1169347.3.105_12.peg, 1169347.3.2655_11_19.peg, 1169347.3.3462_7.peg, WP_000764750.1, WEO_RS06395, WP_001526809.1, 1169347.3.3575.peg, WEO_RS09760, WP_001028626.1, WEO_RS10800, WP_001525595.1, WEO_RS07855, WP_000555849.1, WEO_RS16895, WP_001266906.1, 1169347.3.212.peg, WEO_RS02465, WP_000007515.1, WEO_RS20420, WEO_RS11590, WP_001065674.1, WEO_RS03925